pairedModel_B2R09_Kbase.sbml_C1R06_Kbase (ashi198/FBA_analysis): Reactions with no subsystem (part 2 of 13)
Organism: an organism or community that the file does not name
2021 reactions.

151. Lysophospholipase L1 2 acylglycerophosphotidate n C12 0 periplasm
   H2O + 1 dodecanoyl sn glycerol 3 phosphate ⇌ H plus + Glycerol 3 phosphate + ddca  (cytosol_0)
   Note: PROTEIN_ASSOCIATION:B2R09.fsa_assembly.RAST.CDS.3007

152. Lysophospholipase L2 2 acylglycerophosphotidate n C18 1
   H2O + 2 octadec 11 enoyl sn glycerol 3 phosphate ⇌ 2 H plus + Glycerol 3 phosphate + octadecenoate  (cytosol_0)
   Note: PROTEIN_ASSOCIATION:B2R09.fsa_assembly.RAST.CDS.3007

153. 6 methyl trans oct 2 enoyl ACP NAD plus oxidoreductase A specific
   H plus + NADH + 6 methyl trans oct 2 enoyl ACP → NAD + 6 methyl octanoyl ACP  (cytosol_0)
   Note: PROTEIN_ASSOCIATION:(B2R09.fsa_assembly.RAST.CDS.3514 or B2R09.fsa_assembly.RAST.CDS.2858)

154. adenosine 3 5 phosphate 5 nucleotidohydrolase
   H2O + cAMP ⇌ H plus + AMP  (cytosol_0)
   Note: PROTEIN_ASSOCIATION:(B2R09.fsa_assembly.RAST.CDS.2756 or B2R09.fsa_assembly.RAST.CDS.2757)

155. Octanoyl CoA oxygen 2 oxidoreductase
   H plus + FAD + Octanoyl CoA ⇌ FADH2 + 2E Octenoyl CoA  (cytosol_0)
   Note: PROTEIN_ASSOCIATION:(B2R09.fsa_assembly.RAST.CDS.1702 or B2R09.fsa_assembly.RAST.CDS.1820 or B2R09.fsa_assembly.RAST.CDS.2700 or B2R09.fsa_assembly.RAST.CDS.1593)

156. S Hydroxyoctanoyl CoA hydro lyase
   S Hydroxyoctanoyl CoA ⇌ H2O + 2E Octenoyl CoA  (cytosol_0)
   Note: PROTEIN_ASSOCIATION:((B2R09.fsa_assembly.RAST.CDS.1707 or B2R09.fsa_assembly.RAST.CDS.3206 or B2R09.fsa_assembly.RAST.CDS.3531 or B2R09.fsa_assembly.RAST.CDS.131 or B2R09.fsa_assembly.RAST.CDS.1703 or B2R09.fsa_assembly.RAST.CDS.1828 or B2R09.fsa_assembly.RAST.CDS.1587) or B2R09.fsa_assembly.RAST.CDS.949)

157. hexanoyl acyl carrier protein malonyl acyl carrier protein C acyltransferase decarboxylating
   H plus + Malonyl acyl carrierprotein + Hexanoyl ACP → CO2 + ACP + 3 oxooctanoyl acp  (cytosol_0)
   Note: PROTEIN_ASSOCIATION:(B2R09.fsa_assembly.RAST.CDS.2857 or B2R09.fsa_assembly.RAST.CDS.144)

158. 3R 3 Hydroxyoctanoyl acyl carrier protein NADP plus oxidoreductase
   NADP + R 3 Hydroxyoctanoyl acyl carrier protein ⇌ H plus + NADPH + 3 oxooctanoyl acp  (cytosol_0)
   Note: PROTEIN_ASSOCIATION:B2R09.fsa_assembly.RAST.CDS.141

159. Lysophospholipase L2 2 acylglycerophosphoethanolamine n C12 0
   H2O + 2 Acyl sn glycero 3 phosphoethanolamine dodecanoyl ⇌ H plus + Glycerophosphoethanolamine + ddca  (cytosol_0)
   Note: PROTEIN_ASSOCIATION:B2R09.fsa_assembly.RAST.CDS.3007

160. carbamate hydro lyase
   2 H plus + Carbamate → CO2 + NH3  (cytosol_0)
   Note: PROTEIN_ASSOCIATION:Unknown

161. 12 methyl trans tetra dec 2 enoyl ACP NAD plus oxidoreductase A specific
   H plus + NADH + 12 methyl trans tetra dec 2 enoyl ACP → NAD + 12 methyl tetra decanoyl ACP  (cytosol_0)
   Note: PROTEIN_ASSOCIATION:(B2R09.fsa_assembly.RAST.CDS.2858 or B2R09.fsa_assembly.RAST.CDS.3514)

162. ATP AMP phosphotransferase
   H plus + ATP + AMP ⇌ 2 ADP  (cytosol_0)
   Note: PROTEIN_ASSOCIATION:B2R09.fsa_assembly.RAST.CDS.30

163. Dodecanoyl acyl carrier protein malonyl CoA C acyltransferasedecarboxylating oxoacyl and enoyl reducing
   2 H plus + NADH + 2E Dodecenoyl acp → NAD + Dodecanoyl ACP  (cytosol_0)
   Note: PROTEIN_ASSOCIATION:(B2R09.fsa_assembly.RAST.CDS.2858 or B2R09.fsa_assembly.RAST.CDS.3514)

164. dodecanoyl acyl carrier protein malonyl acyl carrier protein C acyltransferase decarboxylating
   Malonyl acyl carrierprotein + Dodecanoyl ACP → CO2 + ACP + 3 oxotetradecanoyl acp  (cytosol_0)
   Note: PROTEIN_ASSOCIATION:(B2R09.fsa_assembly.RAST.CDS.2857 or B2R09.fsa_assembly.RAST.CDS.144)

165. 3R 3 Hydroxytetradecanoyl acyl carrier protein NADP plus oxidoreductase
   NADP + HMA ⇌ NADPH + 3 oxotetradecanoyl acp  (cytosol_0)
   Note: PROTEIN_ASSOCIATION:B2R09.fsa_assembly.RAST.CDS.141

166. Acyl carrier protein acetyltransferase
   H plus + CoA + hexadecanoyl acp ⇌ ACP + Palmitoyl CoA  (cytosol_0)
   Note: PROTEIN_ASSOCIATION:(B2R09.fsa_assembly.RAST.CDS.140 or B2R09.fsa_assembly.RAST.CDS.3075)

167. Palmitoyl CoA oxygen 2 oxidoreductase
   H plus + FAD + Palmitoyl CoA ⇌ FADH2 + 2E Hexadecenoyl CoA  (cytosol_0)
   Note: PROTEIN_ASSOCIATION:(B2R09.fsa_assembly.RAST.CDS.1702 or B2R09.fsa_assembly.RAST.CDS.1820 or B2R09.fsa_assembly.RAST.CDS.2700 or B2R09.fsa_assembly.RAST.CDS.1593)

168. S 3 Hydroxyhexadecanoyl CoA hydro lyase
   S 3 Hydroxyhexadecanoyl CoA ⇌ H2O + 2E Hexadecenoyl CoA  (cytosol_0)
   Note: PROTEIN_ASSOCIATION:((B2R09.fsa_assembly.RAST.CDS.1707 or B2R09.fsa_assembly.RAST.CDS.3206 or B2R09.fsa_assembly.RAST.CDS.3531 or B2R09.fsa_assembly.RAST.CDS.131 or B2R09.fsa_assembly.RAST.CDS.1703 or B2R09.fsa_assembly.RAST.CDS.1828 or B2R09.fsa_assembly.RAST.CDS.1587) or B2R09.fsa_assembly.RAST.CDS.949)

169. Malonyl CoA acyl carrier protein S malonyltransferase
   H plus + ACP + Malonyl CoA ⇌ CoA + Malonyl acyl carrierprotein  (cytosol_0)
   Note: PROTEIN_ASSOCIATION:((B2R09.fsa_assembly.RAST.CDS.140 or B2R09.fsa_assembly.RAST.CDS.3075) or (B2R09.fsa_assembly.RAST.CDS.3231 or B2R09.fsa_assembly.RAST.CDS.142))

170. butyryl acyl carrier protein malonyl acyl carrier protein C acyltransferase decarboxylating
   Butyryl ACP + Malonyl acyl carrierprotein → CO2 + ACP + 3 Oxohexanoyl acp  (cytosol_0)
   Note: PROTEIN_ASSOCIATION:(B2R09.fsa_assembly.RAST.CDS.2857 or B2R09.fsa_assembly.RAST.CDS.144)

171. 3R 3 Hydroxyhexanoyl acyl carrier protein NADP plus oxidoreductase
   NADP + D 3 Hydroxyhexanoyl acp ⇌ NADPH + 3 Oxohexanoyl acp  (cytosol_0)
   Note: PROTEIN_ASSOCIATION:B2R09.fsa_assembly.RAST.CDS.141

172. CoA apo acyl carrier protein pantetheinephosphotransferase
   CoA + apo ACP ⇌ ACP + Adenosine 3 5 bisphosphate  (cytosol_0)
   Note: PROTEIN_ASSOCIATION:B2R09.fsa_assembly.RAST.CDS.2491

173. Adenosine 3 5 bisphosphate 3 phosphohydrolase
   H2O + Adenosine 3 5 bisphosphate → Phosphate + AMP  (cytosol_0)
   Note: PROTEIN_ASSOCIATION:B2R09.fsa_assembly.RAST.CDS.1184

174. laurate acyl carrier protein ligase
   ATP + ACP + ddca → PPi + H plus + AMP + Dodecanoyl ACP  (cytosol_0)
   Note: PROTEIN_ASSOCIATION:(B2R09.fsa_assembly.RAST.CDS.142 or B2R09.fsa_assembly.RAST.CDS.3231)

175. ATP cobIyrinic acid a c diamide Cobeta adenosyltransferase
   H plus + ATP + CobIyrinate diamide → Triphosphate + Adenosyl cobyrinate diamide  (cytosol_0)
   Note: PROTEIN_ASSOCIATION:(B2R09.fsa_assembly.RAST.CDS.1986 or B2R09.fsa_assembly.RAST.CDS.80)

176. dGTP triphosphohydrolase
   H2O + dGTP ⇌ Triphosphate + Deoxyguanosine  (cytosol_0)
   Note: PROTEIN_ASSOCIATION:B2R09.fsa_assembly.RAST.CDS.3182

177. adenylate kinase Inorganic triphosphate
   AMP + Triphosphate ⇌ PPi + ADP  (cytosol_0)
   Note: PROTEIN_ASSOCIATION:B2R09.fsa_assembly.RAST.CDS.30

178. polyphosphate kinase
   PPi + H plus + ATP ⇌ ADP + Triphosphate  (cytosol_0)
   Note: PROTEIN_ASSOCIATION:B2R09.fsa_assembly.RAST.CDS.2908

179. rxn42230
   2 ATP + Reduced Flavoproteins + 2 CbiII ⇌ 3 H plus + 2 Triphosphate + 2 Adenosyl cobinamide + Oxidized Flavoproteins  (cytosol_0)
   Note: PROTEIN_ASSOCIATION:(B2R09.fsa_assembly.RAST.CDS.1986 or B2R09.fsa_assembly.RAST.CDS.80)

180. Lysophospholipase L1 2 acylglycerophosphotidate n C18 1 periplasm
   H2O + 1 octadec 11 enoyl sn glycerol 3 phosphate ⇌ 2 H plus + Glycerol 3 phosphate + octadecenoate  (cytosol_0)
   Note: PROTEIN_ASSOCIATION:B2R09.fsa_assembly.RAST.CDS.3007

181. Lauroyl CoA acceptor 2 3 oxidoreductase
   H plus + FAD + Lauroyl CoA ⇌ FADH2 + 2E Dodecenoyl CoA  (cytosol_0)
   Note: PROTEIN_ASSOCIATION:(B2R09.fsa_assembly.RAST.CDS.1702 or B2R09.fsa_assembly.RAST.CDS.1593 or B2R09.fsa_assembly.RAST.CDS.2700 or B2R09.fsa_assembly.RAST.CDS.1820)

182. S 3 Hydroxydodecanoyl CoA hydro lyase
   S 3 Hydroxydodecanoyl CoA ⇌ H2O + 2E Dodecenoyl CoA  (cytosol_0)
   Note: PROTEIN_ASSOCIATION:((B2R09.fsa_assembly.RAST.CDS.3531 or B2R09.fsa_assembly.RAST.CDS.131 or B2R09.fsa_assembly.RAST.CDS.1828 or B2R09.fsa_assembly.RAST.CDS.1587 or B2R09.fsa_assembly.RAST.CDS.1703 or B2R09.fsa_assembly.RAST.CDS.1707 or B2R09.fsa_assembly.RAST.CDS.3206) or B2R09.fsa_assembly.RAST.CDS.949)

183. Lysophospholipase L1 2 acylglycerophosphoethanolamine n C18 1 periplasm
   H2O + L 2 Lysophosphatidylethanolamine ⇌ H plus + Glycerophosphoethanolamine + octadecenoate  (cytosol_0)
   Note: PROTEIN_ASSOCIATION:B2R09.fsa_assembly.RAST.CDS.3007

184. 1 Deoxy D xylulose 5 phosphate isomeroreductase
   NADP + 2 C methyl D erythritol4 phosphate ⇌ H plus + NADPH + 1 deoxy D xylulose5 phosphate  (cytosol_0)
   Note: PROTEIN_ASSOCIATION:B2R09.fsa_assembly.RAST.CDS.3475

185. NAD dependent threonine 4 phosphate dehydrogenase
   NAD + 4 Phosphonooxy threonine ⇌ H plus + NADH + 2 Amino 3 oxo 4 phosphonooxybutyrate  (cytosol_0)
   Note: PROTEIN_ASSOCIATION:B2R09.fsa_assembly.RAST.CDS.3035

186. 2S 3S 3 hydroxy 2 methylbutanoyl CoA NAD plus oxidoreductase
   NAD + 2 methyl 3 hydroxy butyryl CoA ⇌ H plus + NADH + 2 Methylacetoacetyl CoA  (cytosol_0)
   Note: PROTEIN_ASSOCIATION:((B2R09.fsa_assembly.RAST.CDS.1298 or B2R09.fsa_assembly.RAST.CDS.2695) and (B2R09.fsa_assembly.RAST.CDS.1738 or B2R09.fsa_assembly.RAST.CDS.1707 or B2R09.fsa_assembly.RAST.CDS.2693 or B2R09.fsa_assembly.RAST.CDS.1587 or B2R09.fsa_assembly.RAST.CDS.1298 or B2R09.fsa_assembly.RAST.CDS.2947 or B2R09.fsa_assembly.RAST.CDS.131 or B2R09.fsa_assembly.RAST.CDS.1602 or B2R09.fsa_assembly.RAST.CDS.2695))

187. Lysophospholipase L2 2 acylglycerophosphoethanolamine n C16 0
   H2O + 2 Acyl sn glycero 3 phosphoethanolamine n C16 0 ⇌ H plus + Glycerophosphoethanolamine + Palmitate  (cytosol_0)
   Note: PROTEIN_ASSOCIATION:B2R09.fsa_assembly.RAST.CDS.3007

188. 3 Hydroxyoctodecanoyl ACP NADP plus oxidoreductase
   H plus + NADPH + 3 Oxooctodecanoyl ACP ⇌ NADP + 3 Hydroxyoctodecanoyl ACP  (cytosol_0)
   Note: PROTEIN_ASSOCIATION:B2R09.fsa_assembly.RAST.CDS.141

189. trans Octodec 2 enoyl ACP hydro lyase
   3 Hydroxyoctodecanoyl ACP ⇌ H2O + trans Octodec 2 enoyl ACP  (cytosol_0)
   Note: PROTEIN_ASSOCIATION:B2R09.fsa_assembly.RAST.CDS.3470

190. vanillate oxygen oxidoreductase demethylating
   H plus + NADH + O2 + Vanillate → NAD + H2O + Protocatechuate + Formaldehyde  (cytosol_0)
   Note: PROTEIN_ASSOCIATION:B2R09.fsa_assembly.RAST.CDS.2663

191. S hydroxymethylglutathione synthase
   GSH + Formaldehyde ⇌ S Hydroxymethylglutathione  (cytosol_0)
   Note: PROTEIN_ASSOCIATION:Unknown

192. S hydroxymethylglutathione NADP plus oxidoreductase
   NADP + S Hydroxymethylglutathione ⇌ H plus + NADPH + S Formylglutathione  (cytosol_0)
   Note: PROTEIN_ASSOCIATION:(B2R09.fsa_assembly.RAST.CDS.2656 or B2R09.fsa_assembly.RAST.CDS.1353)

193. L Histidinol NAD plus oxidoreductase
   NAD + L Histidinol ⇌ H plus + NADH + L Histidinal  (cytosol_0)
   Note: PROTEIN_ASSOCIATION:B2R09.fsa_assembly.RAST.CDS.1396

194. Lysophospholipase L1 2 acylglycerophosphoglycerol n C16 1 periplasm
   H2O + 1 Acyl sn glycero 3 phosphoglycerol hexadec 9 enoyl ⇌ H plus + hexadecenoate + Glycerophosphoglycerol  (cytosol_0)
   Note: PROTEIN_ASSOCIATION:B2R09.fsa_assembly.RAST.CDS.3007

195. Lysophospholipase L2 2 acylglycerophosphoglycerol n C12 0
   H2O + 2 Acyl sn glycero 3 phosphoglycerol dodecanoyl ⇌ H plus + ddca + Glycerophosphoglycerol  (cytosol_0)
   Note: PROTEIN_ASSOCIATION:B2R09.fsa_assembly.RAST.CDS.3007

196. Lysophospholipase L1 2 acylglycerophosphotidate n C16 0 periplasm
   H2O + 1 hexadecanoyl sn glycerol 3 phosphate ⇌ 2 H plus + Glycerol 3 phosphate + Palmitate  (cytosol_0)
   Note: PROTEIN_ASSOCIATION:B2R09.fsa_assembly.RAST.CDS.3007

197. formamidopyrimidine nucleoside triphosphate amidohydrolase
   H2O + Formamidopyrimidine nucleoside triphosphate ⇌ H plus + Formate + 2 5 Diaminopyrimidine nucleoside triphosphate  (cytosol_0)
   Note: PROTEIN_ASSOCIATION:B2R09.fsa_assembly.RAST.CDS.1827

198. 2 hydroxymuconate semialdehyde formylhydrolase
   H plus + Formate + Oxopent 4 enoate ⇌ H2O + 2 Hydroxymuconic semialdehyde  (cytosol_0)
   Note: PROTEIN_ASSOCIATION:B2R09.fsa_assembly.RAST.CDS.2529

199. Formate tetrahydrofolate ligase ADP forming
   ATP + Formate + Tetrahydrofolate → ADP + Phosphate + 10 Formyltetrahydrofolate  (cytosol_0)
   Note: PROTEIN_ASSOCIATION:B2R09.fsa_assembly.RAST.CDS.1536

200. 10 Formyltetrahydrofolate L glutamate ligase ADP forming
   ATP + L Glutamate + 10 Formyltetrahydrofolate → H plus + ADP + Phosphate + 10 Formyl THF L glutamate  (cytosol_0)
   Note: PROTEIN_ASSOCIATION:(B2R09.fsa_assembly.RAST.CDS.2003 and B2R09.fsa_assembly.RAST.CDS.2003)

201. 8 methyl trans dec 2 enoyl ACP NAD plus oxidoreductase A specific
   H plus + NADH + 8 methyl trans dec 2 enoyl ACP → NAD + 8 methyl decanoyl ACP  (cytosol_0)
   Note: PROTEIN_ASSOCIATION:(B2R09.fsa_assembly.RAST.CDS.2858 or B2R09.fsa_assembly.RAST.CDS.3514)

202. Glycerate NAD plus oxidoreductase
   NAD + Glycerate ⇌ H plus + NADH + Tartronate semialdehyde  (cytosol_0)
   Note: PROTEIN_ASSOCIATION:B2R09.fsa_assembly.RAST.CDS.3153

203. 14 methyl trans pentadec 2 enoyl ACP NAD plus oxidoreductase A specific
   H plus + NADH + 14 methyl trans pentadec 2 enoyl ACP → NAD + 14 methyl pentadecanoyl ACP  (cytosol_0)
   Note: PROTEIN_ASSOCIATION:(B2R09.fsa_assembly.RAST.CDS.2858 or B2R09.fsa_assembly.RAST.CDS.3514)

204. 13 methyl trans tetra dec 2 enoyl ACP NAD plus oxidoreductase A specific
   H plus + NADH + 13 methyl trans tetra dec 2 enoyl ACP → NAD + 13 methyl tetra decanoyl ACP  (cytosol_0)
   Note: PROTEIN_ASSOCIATION:(B2R09.fsa_assembly.RAST.CDS.2858 or B2R09.fsa_assembly.RAST.CDS.3514)

205. Lysophospholipase L2 2 acylglycerophosphotidate n C18 0
   H2O + 2 octadecanoyl sn glycerol 3 phosphate ⇌ 2 H plus + Glycerol 3 phosphate + ocdca  (cytosol_0)
   Note: PROTEIN_ASSOCIATION:B2R09.fsa_assembly.RAST.CDS.3007

206. 2 5 Dihydro 5 oxofuran 2 acetate lyase decyclizing
   Muconolactone ⇌ H plus + cis cis Muconate  (cytosol_0)
   Note: PROTEIN_ASSOCIATION:(B2R09.fsa_assembly.RAST.CDS.2543 or B2R09.fsa_assembly.RAST.CDS.2545 or B2R09.fsa_assembly.RAST.CDS.2541 or B2R09.fsa_assembly.RAST.CDS.2542)

207. S dihydroorotate amidohydrolase
   H2O + S Dihydroorotate ⇌ H plus + N Carbamoyl L aspartate  (cytosol_0)
   Note: PROTEIN_ASSOCIATION:(B2R09.fsa_assembly.RAST.CDS.230 or B2R09.fsa_assembly.RAST.CDS.3315 or B2R09.fsa_assembly.RAST.CDS.1493)

208. L Homoserine NAD plus oxidoreductase
   NAD + L Homoserine ⇌ H plus + NADH + L Aspartate4 semialdehyde  (cytosol_0)
   Note: PROTEIN_ASSOCIATION:B2R09.fsa_assembly.RAST.CDS.2311

209. L Aspartate 4 semialdehyde NADP plus oxidoreductase phosphorylating
   H plus + NADPH + 4 Phospho L aspartate → Phosphate + NADP + L Aspartate4 semialdehyde  (cytosol_0)
   Note: PROTEIN_ASSOCIATION:B2R09.fsa_assembly.RAST.CDS.1363

210. L homoserine NADP plus oxidoreductase
   NADP + L Homoserine ⇌ H plus + NADPH + L Aspartate4 semialdehyde  (cytosol_0)
   Note: PROTEIN_ASSOCIATION:B2R09.fsa_assembly.RAST.CDS.2311

211. Lysophospholipase L2 2 acylglycerophosphoethanolamine n C18 1
   H2O + 2 Acyl sn glycero 3 phosphoethanolamine octadec 11 enoyl ⇌ H plus + Glycerophosphoethanolamine + octadecenoate  (cytosol_0)
   Note: PROTEIN_ASSOCIATION:B2R09.fsa_assembly.RAST.CDS.3007

212. 10 methyl trans undec 2 enoyl ACP NAD plus oxidoreductase A specific
   H plus + NADH + 10 methyl trans undec 2 enoyl ACP → NAD + 10 methyl undecanoyl ACP  (cytosol_0)
   Note: PROTEIN_ASSOCIATION:(B2R09.fsa_assembly.RAST.CDS.3514 or B2R09.fsa_assembly.RAST.CDS.2858)

213. 6 methyl trans hept 2 enoyl ACP NAD plus oxidoreductase A specific
   H plus + NADH + 6 methyl trans hept 2 enoyl ACP → NAD + 6 methyl heptanoyl ACP  (cytosol_0)
   Note: PROTEIN_ASSOCIATION:(B2R09.fsa_assembly.RAST.CDS.2858 or B2R09.fsa_assembly.RAST.CDS.3514)

214. S Adenosyl L methionine uroporphyrin III C methyltransferase
   NAD + Precorrin 2 ⇌ 2 H plus + NADH + Sirohydrochlorin  (cytosol_0)
   Note: PROTEIN_ASSOCIATION:B2R09.fsa_assembly.RAST.CDS.3327

215. L threonine O 3 phosphate carboxy lyase
   H plus + L Threonine phosphate → CO2 + R 1 Aminopropan 2 yl phosphate  (cytosol_0)
   Note: PROTEIN_ASSOCIATION:B2R09.fsa_assembly.RAST.CDS.2470

216. adenosylcobyric acid R 1 aminopropan 2 yl phosphate ligase
   ATP + R 1 Aminopropan 2 yl phosphate + Adenosylcobyric acid → H plus + ADP + Phosphate + Adenosyl cobinamide phosphate  (cytosol_0)
   Note: PROTEIN_ASSOCIATION:B2R09.fsa_assembly.RAST.CDS.2469

217. Lactate ferricytochrome c 2 oxidoreductase
   2 Cytochrome c3 plus + D Lactate ⇌ 2 H plus + Pyruvate + 2 Cytochrome c2 plus  (cytosol_0)
   Note: PROTEIN_ASSOCIATION:(B2R09.fsa_assembly.RAST.CDS.2932 or B2R09.fsa_assembly.RAST.CDS.2667)

218. D Alanine 2 oxoglutarate aminotransferase
   2 Oxoglutarate + D Alanine ⇌ Pyruvate + D Glutamate  (cytosol_0)
   Note: PROTEIN_ASSOCIATION:B2R09.fsa_assembly.RAST.CDS.1980

219. D cysteine sulfide lyase deaminating pyruvate forming
   H2O + D Cysteine ⇌ H plus + NH3 + Pyruvate + H2S  (cytosol_0)
   Note: PROTEIN_ASSOCIATION:B2R09.fsa_assembly.RAST.CDS.210

220. L Valine pyruvate aminotransferase
   Pyruvate + L Valine ⇌ 3 Methyl 2 oxobutanoate + L Alanine  (cytosol_0)
   Note: PROTEIN_ASSOCIATION:B2R09.fsa_assembly.RAST.CDS.3429

221. RXN0 6977c
   H2O + L alanylglycine ⇌ Glycine + L Alanine  (cytosol_0)
   Note: PROTEIN_ASSOCIATION:(B2R09.fsa_assembly.RAST.CDS.2882 or B2R09.fsa_assembly.RAST.CDS.3040 or B2R09.fsa_assembly.RAST.CDS.2953 or B2R09.fsa_assembly.RAST.CDS.1359)

222. gamma L glutamyl L cysteine glycine ligase ADP forming
   ATP + Glycine + gamma Glutamylcysteine → H plus + ADP + Phosphate + GSH  (cytosol_0)
   Note: PROTEIN_ASSOCIATION:B2R09.fsa_assembly.RAST.CDS.291

223. glutathione gamma glutamylaminopeptidase
   GSH + H2O ⇌ L Glutamate + Cys Gly  (cytosol_0)
   Note: PROTEIN_ASSOCIATION:(B2R09.fsa_assembly.RAST.CDS.321 or B2R09.fsa_assembly.RAST.CDS.571 or B2R09.fsa_assembly.RAST.CDS.2622)

224. acetyl CoA L glutamate N acetyltransferase
   Acetyl CoA + L Glutamate → H plus + CoA + N Acetyl L glutamate  (cytosol_0)
   Note: PROTEIN_ASSOCIATION:(B2R09.fsa_assembly.RAST.CDS.1079 or (B2R09.fsa_assembly.RAST.CDS.593 or B2R09.fsa_assembly.RAST.CDS.3380 or B2R09.fsa_assembly.RAST.CDS.431 or B2R09.fsa_assembly.RAST.CDS.2877 or B2R09.fsa_assembly.RAST.CDS.2060 or B2R09.fsa_assembly.RAST.CDS.2903 or B2R09.fsa_assembly.RAST.CDS.91 or B2R09.fsa_assembly.RAST.CDS.2061))

225. Lysophospholipase L2 2 acylglycerophosphoethanolamine n C14 0
   H2O + 2 Acyl sn glycero 3 phosphoethanolamine tetradecanoyl ⇌ H plus + Glycerophosphoethanolamine + Myristic acid  (cytosol_0)
   Note: PROTEIN_ASSOCIATION:B2R09.fsa_assembly.RAST.CDS.3007

226. Guanylate kinase
   H plus + GMP + dATP ⇌ GDP + dADP  (cytosol_0)
   Note: PROTEIN_ASSOCIATION:B2R09.fsa_assembly.RAST.CDS.3355

227. ATP dAMP phosphotransferase
   H plus + ATP + dAMP ⇌ ADP + dADP  (cytosol_0)
   Note: PROTEIN_ASSOCIATION:B2R09.fsa_assembly.RAST.CDS.30

228. dATP pyruvate 2 O phosphotransferase
   Pyruvate + dATP ⇌ H plus + Phosphoenolpyruvate + dADP  (cytosol_0)
   Note: PROTEIN_ASSOCIATION:B2R09.fsa_assembly.RAST.CDS.1409

229. Phosphoenolpyruvate D erythrose 4 phosphate C 1 carboxyvinyltransferase phosphate hydrolysing 2 carboxy 2 oxoethyl forming
   Phosphoenolpyruvate + H2O + D Erythrose4 phosphate → Phosphate + DAHP  (cytosol_0)
   Note: PROTEIN_ASSOCIATION:B2R09.fsa_assembly.RAST.CDS.3360

230. 2 Dehydro 3 deoxy D arabino heptonate 7 phosphate phosphate lyase cyclyzing
   DAHP → Phosphate + 5 Dehydroquinate  (cytosol_0)
   Note: PROTEIN_ASSOCIATION:B2R09.fsa_assembly.RAST.CDS.3558

231. 3 Dehydroquinate hydro lyase
   5 Dehydroquinate → H2O + 3 Dehydroshikimate  (cytosol_0)
   Note: PROTEIN_ASSOCIATION:B2R09.fsa_assembly.RAST.CDS.3342

232. Shikimate NADP plus 3 oxidoreductase
   NADP + Shikimate ⇌ H plus + NADPH + 3 Dehydroshikimate  (cytosol_0)
   Note: PROTEIN_ASSOCIATION:B2R09.fsa_assembly.RAST.CDS.1129

233. 2 3 Dihydroxy 3 methylpentanoate NADP plus oxidoreductase isomerizing
   NADP + 2 3 Dihydroxy 3 methylvalerate ⇌ H plus + NADPH + R 3 Hydroxy 3 methyl 2 oxopentanoate  (cytosol_0)
   Note: PROTEIN_ASSOCIATION:B2R09.fsa_assembly.RAST.CDS.263

234. Lysophospholipase L2 2 acylglycerophosphoethanolamine n C18 0
   H2O + 2 Acyl sn glycero 3 phosphoethanolamine n C18 0 ⇌ H plus + Glycerophosphoethanolamine + ocdca  (cytosol_0)
   Note: PROTEIN_ASSOCIATION:B2R09.fsa_assembly.RAST.CDS.3007

235. Decanoyl acyl carrier protein malonyl CoA C acyltransferasedecarboxylating oxoacyl and enoyl reducing
   2 H plus + NADH + 2E Decenoyl acp → NAD + Decanoyl ACP  (cytosol_0)
   Note: PROTEIN_ASSOCIATION:(B2R09.fsa_assembly.RAST.CDS.3514 or B2R09.fsa_assembly.RAST.CDS.2858)

236. Decanoyl acyl carrier protein malonyl acyl carrier protein C acyltransferase decarboxylating
   Malonyl acyl carrierprotein + Decanoyl ACP → CO2 + ACP + 3 oxododecanoyl acp  (cytosol_0)
   Note: PROTEIN_ASSOCIATION:(B2R09.fsa_assembly.RAST.CDS.2857 or B2R09.fsa_assembly.RAST.CDS.144)

237. 3R 3 Hydroxydodecanoyl acyl carrier protein NADP plus oxidoreductase
   NADP + D 3 Hydroxydodecanoyl acp ⇌ NADPH + 3 oxododecanoyl acp  (cytosol_0)
   Note: PROTEIN_ASSOCIATION:B2R09.fsa_assembly.RAST.CDS.141

238. acetyl CoA acyl carrier protein S acetyltransferase
   Acetyl CoA + ACP ⇌ CoA + Acetyl ACP  (cytosol_0)
   Note: PROTEIN_ASSOCIATION:(B2R09.fsa_assembly.RAST.CDS.142 or B2R09.fsa_assembly.RAST.CDS.3231)

239. Acyl acyl carrier protein malonyl acyl carrier protein C acyltransferase decarboxylating
   Malonyl acyl carrierprotein + Acetyl ACP → CO2 + ACP + Acetoacetyl ACP  (cytosol_0)
   Note: PROTEIN_ASSOCIATION:(B2R09.fsa_assembly.RAST.CDS.2857 or B2R09.fsa_assembly.RAST.CDS.144)

240. 3R 3 Hydroxybutanoyl acyl carrier protein NADP plus oxidoreductase
   NADP + R 3 Hydroxybutanoyl acyl carrier protein ⇌ NADPH + Acetoacetyl ACP  (cytosol_0)
   Note: PROTEIN_ASSOCIATION:B2R09.fsa_assembly.RAST.CDS.141

241. acyl acyl carrier protein synthetase n C14 1
   ATP + ACP + tetradecenoate → PPi + 2 H plus + AMP + Tetradecenoyl ACP  (cytosol_0)
   Note: PROTEIN_ASSOCIATION:(B2R09.fsa_assembly.RAST.CDS.3231 or B2R09.fsa_assembly.RAST.CDS.142)

242. D Glycerate NADP plus 2 oxidoreductase
   NADP + Glycerate ⇌ H plus + NADPH + Hydroxypyruvate  (cytosol_0)
   Note: PROTEIN_ASSOCIATION:B2R09.fsa_assembly.RAST.CDS.2621

243. Lysophospholipase L1 2 acylglycerophosphotidate n C18 0 periplasm
   H2O + 1 octadecanoyl sn glycerol 3 phosphate ⇌ H plus + Glycerol 3 phosphate + ocdca  (cytosol_0)
   Note: PROTEIN_ASSOCIATION:B2R09.fsa_assembly.RAST.CDS.3007

244. N 5 Phospho D ribosylformimino 5 amino 1 5 phospho D ribosyl 4 imidazolecarboxamide ketol isomerase
   H plus + phosphoribosylformiminoaicar phosphate ⇌ phosphoribulosylformimino AICAR phosphate  (cytosol_0)
   Note: PROTEIN_ASSOCIATION:B2R09.fsa_assembly.RAST.CDS.2211

245. R04558
   L Glutamine + phosphoribulosylformimino AICAR phosphate → 2 H plus + L Glutamate + AICAR + D erythro imidazol glycerol phosphate  (cytosol_0)
   Note: PROTEIN_ASSOCIATION:(B2R09.fsa_assembly.RAST.CDS.2213 or B2R09.fsa_assembly.RAST.CDS.2208)

246. 5 Amino 2 oxopentanoate 2 oxoglutarate aminotransferase
   2 Oxoglutarate + L histidinol phosphate ⇌ L Glutamate + imidazole acetol phosphate  (cytosol_0)
   Note: PROTEIN_ASSOCIATION:(B2R09.fsa_assembly.RAST.CDS.1824 and B2R09.fsa_assembly.RAST.CDS.1389)

247. 5 Glutamyl peptide amino acid 5 glutamyltransferase
   L Glutamate + L 3 Cyanoalanine ⇌ H2O + gamma Glutamyl beta cyanoalanine  (cytosol_0)
   Note: PROTEIN_ASSOCIATION:(B2R09.fsa_assembly.RAST.CDS.571 or B2R09.fsa_assembly.RAST.CDS.321 or B2R09.fsa_assembly.RAST.CDS.2622)

248. L glutamate tRNAGlu ligase AMP forming
   ATP + L Glutamate + tRNA Glu → PPi + H plus + AMP + L Glutamyl tRNA Glu  (cytosol_0)
   Note: PROTEIN_ASSOCIATION:(B2R09.fsa_assembly.RAST.CDS.3529 or B2R09.fsa_assembly.RAST.CDS.933)

249. L glutamate NAD plus oxidoreductase deaminating
   NAD + L Glutamate + H2O ⇌ H plus + NADH + NH3 + 2 Oxoglutarate  (cytosol_0)
   Note: PROTEIN_ASSOCIATION:B2R09.fsa_assembly.RAST.CDS.2320

250. N2 Acetyl L ornithine 2 oxoglutarate aminotransferase
   2 Oxoglutarate + N Acetylornithine ⇌ L Glutamate + 2 Acetamido 5 oxopentanoate  (cytosol_0)
   Note: PROTEIN_ASSOCIATION:(B2R09.fsa_assembly.RAST.CDS.346 or B2R09.fsa_assembly.RAST.CDS.610)

251. L Isoleucine 2 oxoglutarate aminotransferase
   2 Oxoglutarate + L Isoleucine ⇌ L Glutamate + 3MOP  (cytosol_0)
   Note: PROTEIN_ASSOCIATION:(B2R09.fsa_assembly.RAST.CDS.279 or B2R09.fsa_assembly.RAST.CDS.1903)

252. L glutamine D fructose 6 phosphate isomerase deaminating
   D fructose 6 phosphate + L Glutamine ⇌ L Glutamate + D Glucosamine phosphate  (cytosol_0)
   Note: PROTEIN_ASSOCIATION:B2R09.fsa_assembly.RAST.CDS.2569

253. L Cysteine 2 oxoglutarate aminotransferase
   L Cysteine + 2 Oxoglutarate ⇌ L Glutamate + Mercaptopyruvate  (cytosol_0)
   Note: PROTEIN_ASSOCIATION:(B2R09.fsa_assembly.RAST.CDS.2355 or B2R09.fsa_assembly.RAST.CDS.3517 or B2R09.fsa_assembly.RAST.CDS.3073 or B2R09.fsa_assembly.RAST.CDS.3016 or B2R09.fsa_assembly.RAST.CDS.3210 or B2R09.fsa_assembly.RAST.CDS.2043)

254. methionyl aminopeptidase
   H2O + gly glu L ⇌ Glycine + L Glutamate  (cytosol_0)
   Note: PROTEIN_ASSOCIATION:(B2R09.fsa_assembly.RAST.CDS.2882 or B2R09.fsa_assembly.RAST.CDS.3040 or B2R09.fsa_assembly.RAST.CDS.2953 or B2R09.fsa_assembly.RAST.CDS.1359)

255. L tyrosine 2 oxoglutarate aminotransferase
   2 Oxoglutarate + L Tyrosine ⇌ L Glutamate + p hydroxyphenylpyruvate  (cytosol_0)
   Note: PROTEIN_ASSOCIATION:((B2R09.fsa_assembly.RAST.CDS.2043 or B2R09.fsa_assembly.RAST.CDS.3073 or B2R09.fsa_assembly.RAST.CDS.3016 or B2R09.fsa_assembly.RAST.CDS.3210 or B2R09.fsa_assembly.RAST.CDS.2355 or B2R09.fsa_assembly.RAST.CDS.3517) or (B2R09.fsa_assembly.RAST.CDS.1389 and B2R09.fsa_assembly.RAST.CDS.1824) or B2R09.fsa_assembly.RAST.CDS.1824)

256. L Glutamate ammonia ligase ADP forming
   ATP + L Glutamate + NH3 → H plus + ADP + Phosphate + L Glutamine  (cytosol_0)
   Note: PROTEIN_ASSOCIATION:(B2R09.fsa_assembly.RAST.CDS.859 or (B2R09.fsa_assembly.RAST.CDS.575 or B2R09.fsa_assembly.RAST.CDS.2921 or B2R09.fsa_assembly.RAST.CDS.2923) or B2R09.fsa_assembly.RAST.CDS.3079)

257. Xanthosine 5 phosphate L glutamine amido ligase AMP forming
   ATP + H2O + XMP + L Glutamine → PPi + 3 H plus + AMP + L Glutamate + GMP  (cytosol_0)
   Note: PROTEIN_ASSOCIATION:(B2R09.fsa_assembly.RAST.CDS.3220 or B2R09.fsa_assembly.RAST.CDS.3220)

258. methionyl aminopeptidase
   H2O + ala L glu L ⇌ L Glutamate + L Alanine  (cytosol_0)
   Note: PROTEIN_ASSOCIATION:(B2R09.fsa_assembly.RAST.CDS.2882 or B2R09.fsa_assembly.RAST.CDS.3040 or B2R09.fsa_assembly.RAST.CDS.2953 or B2R09.fsa_assembly.RAST.CDS.1359)

259. gamma glutamyltranspeptidase family protein
   H plus + L Glutamate + L 3 Cyanoalanine → CO2 + H2O + gamma Glutamyl 3 aminopropiononitrile  (cytosol_0)
   Note: PROTEIN_ASSOCIATION:(B2R09.fsa_assembly.RAST.CDS.321 or B2R09.fsa_assembly.RAST.CDS.571 or B2R09.fsa_assembly.RAST.CDS.2622)

260. L Glutamate NADP plus oxidoreductase deaminating
   L Glutamate + H2O + NADP ⇌ H plus + NADPH + NH3 + 2 Oxoglutarate  (cytosol_0)
   Note: PROTEIN_ASSOCIATION:(B2R09.fsa_assembly.RAST.CDS.2320 or B2R09.fsa_assembly.RAST.CDS.1004 or (B2R09.fsa_assembly.RAST.CDS.3287 or B2R09.fsa_assembly.RAST.CDS.1177 or B2R09.fsa_assembly.RAST.CDS.969 or B2R09.fsa_assembly.RAST.CDS.259 or B2R09.fsa_assembly.RAST.CDS.1386 or B2R09.fsa_assembly.RAST.CDS.3078 or B2R09.fsa_assembly.RAST.CDS.504 or B2R09.fsa_assembly.RAST.CDS.1322 or B2R09.fsa_assembly.RAST.CDS.499 or B2R09.fsa_assembly.RAST.CDS.332 or B2R09.fsa_assembly.RAST.CDS.1003 or B2R09.fsa_assembly.RAST.CDS.3400 or B2R09.fsa_assembly.RAST.CDS.2524 or B2R09.fsa_assembly.RAST.CDS.2975))

261. N6 L 1 3 Dicarboxypropyl L lysine NAD plus oxidoreductase L lysine forming
   NAD + H2O + Saccharopine ⇌ H plus + NADH + 2 Oxoglutarate + L Lysine  (cytosol_0)
   Note: PROTEIN_ASSOCIATION:B2R09.fsa_assembly.RAST.CDS.1859

262. N Succinyl L 2 6 diaminoheptanedioate 2 oxoglutarate amino transferase
   2 Oxoglutarate + N Succinyl L 2 6 diaminopimelate ⇌ L Glutamate + N Succinyl L 2 amino 6 oxopimelate  (cytosol_0)
   Note: PROTEIN_ASSOCIATION:B2R09.fsa_assembly.RAST.CDS.314

263. L Aspartate 2 oxoglutarate aminotransferase
   2 Oxoglutarate + L Aspartate ⇌ L Glutamate + Oxaloacetate  (cytosol_0)
   Note: PROTEIN_ASSOCIATION:((B2R09.fsa_assembly.RAST.CDS.2355 or B2R09.fsa_assembly.RAST.CDS.3517 or B2R09.fsa_assembly.RAST.CDS.2043 or B2R09.fsa_assembly.RAST.CDS.3073 or B2R09.fsa_assembly.RAST.CDS.3210 or B2R09.fsa_assembly.RAST.CDS.3016) or B2R09.fsa_assembly.RAST.CDS.1389)

264. chorismate L glutamine aminotransferase
   L Glutamine + Chorismate ⇌ L Glutamate + ADC  (cytosol_0)
   Note: PROTEIN_ASSOCIATION:(B2R09.fsa_assembly.RAST.CDS.3522 or B2R09.fsa_assembly.RAST.CDS.65)

265. L Valine 2 oxoglutarate aminotransferase
   2 Oxoglutarate + L Valine ⇌ L Glutamate + 3 Methyl 2 oxobutanoate  (cytosol_0)
   Note: PROTEIN_ASSOCIATION:(B2R09.fsa_assembly.RAST.CDS.279 or B2R09.fsa_assembly.RAST.CDS.1903)

266. L Leucine 2 oxoglutarate aminotransferase
   2 Oxoglutarate + L Leucine ⇌ L Glutamate + 4MOP  (cytosol_0)
   Note: PROTEIN_ASSOCIATION:(B2R09.fsa_assembly.RAST.CDS.1903 or B2R09.fsa_assembly.RAST.CDS.279)

267. L Glutamate NADP plus oxidoreductase transaminating
   2 L Glutamate + NADP ⇌ H plus + NADPH + 2 Oxoglutarate + L Glutamine  (cytosol_0)
   Note: PROTEIN_ASSOCIATION:((B2R09.fsa_assembly.RAST.CDS.2524 or B2R09.fsa_assembly.RAST.CDS.2975 or B2R09.fsa_assembly.RAST.CDS.332 or B2R09.fsa_assembly.RAST.CDS.3400 or B2R09.fsa_assembly.RAST.CDS.1003 or B2R09.fsa_assembly.RAST.CDS.504 or B2R09.fsa_assembly.RAST.CDS.1322 or B2R09.fsa_assembly.RAST.CDS.499 or B2R09.fsa_assembly.RAST.CDS.1386 or B2R09.fsa_assembly.RAST.CDS.3078 or B2R09.fsa_assembly.RAST.CDS.969 or B2R09.fsa_assembly.RAST.CDS.259 or B2R09.fsa_assembly.RAST.CDS.1177 or B2R09.fsa_assembly.RAST.CDS.3287) and B2R09.fsa_assembly.RAST.CDS.1004)

268. 3 Phosphoserine 2 oxoglutarate aminotransferase
   2 Oxoglutarate + phosphoserine ⇌ L Glutamate + 3 Phosphonooxypyruvate  (cytosol_0)
   Note: PROTEIN_ASSOCIATION:B2R09.fsa_assembly.RAST.CDS.395

269. glutamate racemase
   L Glutamate ⇌ D Glutamate  (cytosol_0)
   Note: PROTEIN_ASSOCIATION:(B2R09.fsa_assembly.RAST.CDS.1918 or B2R09.fsa_assembly.RAST.CDS.3538)

270. UDP N acetylmuramoyl L alanine D glutamate ligaseADP forming
   ATP + D Glutamate + UDP N acetylmuramoyl L alanine → H plus + ADP + Phosphate + UDP N acetylmuramoyl L alanyl D glutamate  (cytosol_0)
   Note: PROTEIN_ASSOCIATION:B2R09.fsa_assembly.RAST.CDS.2991

271. 4 imidazolone 5 propanoate amidohydrolase
   H plus + H2O + 4 Imidazolone 5 propanoate → N Formimino L glutamate  (cytosol_0)
   Note: PROTEIN_ASSOCIATION:B2R09.fsa_assembly.RAST.CDS.912

272. N Formimino L glutamate iminohydrolase
   H2O + N Formimino L glutamate ⇌ NH3 + N Formyl L glutamate  (cytosol_0)
   Note: PROTEIN_ASSOCIATION:B2R09.fsa_assembly.RAST.CDS.1438

273. L Valine NAD plus oxidoreductasedeaminating
   NAD + H2O + L Valine ⇌ H plus + NADH + NH3 + 3 Methyl 2 oxobutanoate  (cytosol_0)
   Note: PROTEIN_ASSOCIATION:B2R09.fsa_assembly.RAST.CDS.2515

274. Biotinyl 5 AMP apo carboxylase ligase AMP forming
   Biotinyl 5 AMP + Apo carboxylase ⇌ H plus + AMP + Holo carboxylase  (cytosol_0)
   Note: PROTEIN_ASSOCIATION:(B2R09.fsa_assembly.RAST.CDS.762 or B2R09.fsa_assembly.RAST.CDS.3020)

275. Lysophospholipase L1 2 acylglycerophosphoglycerol n C18 0 periplasm
   H2O + 1 Acyl sn glycero 3 phosphoglycerol octadecanoyl ⇌ H plus + Glycerophosphoglycerol + ocdca  (cytosol_0)
   Note: PROTEIN_ASSOCIATION:B2R09.fsa_assembly.RAST.CDS.3007

276. D Gluconate NADP plus 5 oxidoreductase
   NADP + GLCN ⇌ H plus + NADPH + 5 Dehydrogluconate  (cytosol_0)
   Note: PROTEIN_ASSOCIATION:B2R09.fsa_assembly.RAST.CDS.724

277. Ferrocytochrome c oxygen oxidoreductase
   4 H plus + O2 + 4 Cytochrome c2 plus → 2 H2O + 4 Cytochrome c3 plus  (cytosol_0)
   Note: PROTEIN_ASSOCIATION:((B2R09.fsa_assembly.RAST.CDS.1807 or B2R09.fsa_assembly.RAST.CDS.1508) or (B2R09.fsa_assembly.RAST.CDS.1806 or B2R09.fsa_assembly.RAST.CDS.767) or (B2R09.fsa_assembly.RAST.CDS.1504 or B2R09.fsa_assembly.RAST.CDS.1806))

278. S Lactate ferricytochrome c 2 oxidoreductase
   L Lactate + 2 Cytochrome c3 plus ⇌ 2 H plus + Pyruvate + 2 Cytochrome c2 plus  (cytosol_0)
   Note: PROTEIN_ASSOCIATION:(B2R09.fsa_assembly.RAST.CDS.2011 or B2R09.fsa_assembly.RAST.CDS.2391 or B2R09.fsa_assembly.RAST.CDS.3083)

279. CTP pyruvate 2 O phosphotransferase
   CTP + Pyruvate → H plus + CDP + Phosphoenolpyruvate  (cytosol_0)
   Note: PROTEIN_ASSOCIATION:B2R09.fsa_assembly.RAST.CDS.1409

280. apolipoprotein N acyltransferase phosphatidylethanolamine periplasm
   applipoprotein + phosphatidylethanolamine dihexadecanoyl ⇌ H plus + 2 Acyl sn glycero 3 phosphoethanolamine n C16 0 + Lipoprotein  (cytosol_0)
   Note: PROTEIN_ASSOCIATION:B2R09.fsa_assembly.RAST.CDS.2867

281. Lysophospholipase L2 2 acylglycerophosphotidate n C16 1
   H2O + 2 hexadec 9 enoyl sn glycerol 3 phosphate ⇌ 2 H plus + hexadecenoate + Glycerol 3 phosphate  (cytosol_0)
   Note: PROTEIN_ASSOCIATION:B2R09.fsa_assembly.RAST.CDS.3007

282. prephenate hydro lyase decarboxylating phenylpyruvate forming
   H plus + Prephenate → CO2 + H2O + Phenylpyruvate  (cytosol_0)
   Note: PROTEIN_ASSOCIATION:(B2R09.fsa_assembly.RAST.CDS.172 or B2R09.fsa_assembly.RAST.CDS.2059)

283. L Phenylalanine 2 oxoglutarate aminotransferase
   2 Oxoglutarate + L Phenylalanine ⇌ L Glutamate + Phenylpyruvate  (cytosol_0)
   Note: PROTEIN_ASSOCIATION:((B2R09.fsa_assembly.RAST.CDS.1389 and B2R09.fsa_assembly.RAST.CDS.1824) or B2R09.fsa_assembly.RAST.CDS.1824 or B2R09.fsa_assembly.RAST.CDS.1813 or (B2R09.fsa_assembly.RAST.CDS.3210 or B2R09.fsa_assembly.RAST.CDS.3016 or B2R09.fsa_assembly.RAST.CDS.3073 or B2R09.fsa_assembly.RAST.CDS.2043 or B2R09.fsa_assembly.RAST.CDS.3517 or B2R09.fsa_assembly.RAST.CDS.2355))

284. S 1 pyrroline 5 carboxylate NADP plus oxidoreductase
   2 H2O + NADP + 1 Pyrroline 5 carboxylate ⇌ H plus + L Glutamate + NADPH  (cytosol_0)
   Note: PROTEIN_ASSOCIATION:B2R09.fsa_assembly.RAST.CDS.1963

285. 7 8 dihydropteroate L glutamate ligase ADP forming
   Dihydropteroate + ATP + L Glutamate → H plus + ADP + Phosphate + Dihydrofolate  (cytosol_0)
   Note: PROTEIN_ASSOCIATION:(B2R09.fsa_assembly.RAST.CDS.2003 and B2R09.fsa_assembly.RAST.CDS.2003)

286. UDP N acetyl D mannosamine NAD plus 1 oxidoreductase
   2 NAD + H2O + UDP N acetyl D mannosamine ⇌ 3 H plus + 2 NADH + UDP N acetyl D mannosaminouronate  (cytosol_0)
   Note: PROTEIN_ASSOCIATION:B2R09.fsa_assembly.RAST.CDS.1669

287. apolipoprotein N acyltransferase phosphatidylglycerol periplasm
   applipoprotein + Phosphatidylglycerol dihexadecanoyl ⇌ H plus + Lipoprotein + 2 Acyl sn glycero 3 phosphoglycerol hexadecanoyl  (cytosol_0)
   Note: PROTEIN_ASSOCIATION:B2R09.fsa_assembly.RAST.CDS.2867

288. Glycerate NADP plus oxidoreductase
   NADP + Glycerate ⇌ H plus + NADPH + Tartronate semialdehyde  (cytosol_0)
   Note: PROTEIN_ASSOCIATION:B2R09.fsa_assembly.RAST.CDS.3153

289. 5 10 Methenyltetrahydrofolate 5 hydrolase decyclizing
   H2O + 5 10 Methenyltetrahydrofolate ⇌ H plus + 10 Formyltetrahydrofolate  (cytosol_0)
   Note: PROTEIN_ASSOCIATION:B2R09.fsa_assembly.RAST.CDS.1535

290. 3 Hydroxybutanoyl CoA NADP plus oxidoreductase
   NADP + R 3 Hydroxybutanoyl CoA ⇌ H plus + NADPH + Acetoacetyl CoA  (cytosol_0)
   Note: PROTEIN_ASSOCIATION:B2R09.fsa_assembly.RAST.CDS.183

291. Butyryl acyl carrier protein malonyl CoA C acyltransferasedecarboxylating oxoacyl and enoyl reducing
   2 H plus + NADH + But 2 enoyl acyl carrier protein → NAD + Butyryl ACP  (cytosol_0)
   Note: PROTEIN_ASSOCIATION:(B2R09.fsa_assembly.RAST.CDS.3514 or B2R09.fsa_assembly.RAST.CDS.2858)

292. Lysophospholipase L1 2 acylglycerophosphoethanolamine n C14 0 periplasm
   H2O + 1 Acyl sn glycero 3 phosphoethanolamine tetradecanoyl ⇌ H plus + Glycerophosphoethanolamine + Myristic acid  (cytosol_0)
   Note: PROTEIN_ASSOCIATION:B2R09.fsa_assembly.RAST.CDS.3007

293. Decanoyl CoA acceptor 2 3 oxidoreductase
   H plus + FAD + Decanoyl CoA ⇌ FADH2 + 2E Decenoyl CoA  (cytosol_0)
   Note: PROTEIN_ASSOCIATION:(B2R09.fsa_assembly.RAST.CDS.1820 or B2R09.fsa_assembly.RAST.CDS.1593 or B2R09.fsa_assembly.RAST.CDS.2700 or B2R09.fsa_assembly.RAST.CDS.1702)

294. S Hydroxydecanoyl CoA hydro lyase
   S Hydroxydecanoyl CoA ⇌ H2O + 2E Decenoyl CoA  (cytosol_0)
   Note: PROTEIN_ASSOCIATION:((B2R09.fsa_assembly.RAST.CDS.1707 or B2R09.fsa_assembly.RAST.CDS.3206 or B2R09.fsa_assembly.RAST.CDS.131 or B2R09.fsa_assembly.RAST.CDS.3531 or B2R09.fsa_assembly.RAST.CDS.1703 or B2R09.fsa_assembly.RAST.CDS.1828 or B2R09.fsa_assembly.RAST.CDS.1587) or B2R09.fsa_assembly.RAST.CDS.949)

295. ATP dGMP phosphotransferase
   H plus + ATP + dGMP ⇌ ADP + dGDP  (cytosol_0)
   Note: PROTEIN_ASSOCIATION:B2R09.fsa_assembly.RAST.CDS.3355

296. ATP dGDP phosphotransferase
   ATP + dGDP ⇌ ADP + dGTP  (cytosol_0)
   Note: PROTEIN_ASSOCIATION:B2R09.fsa_assembly.RAST.CDS.3055

297. 2 Deoxyguanosine 5 triphosphate diphosphohydrolase
   H2O + dGTP → PPi + 2 H plus + dGMP  (cytosol_0)
   Note: PROTEIN_ASSOCIATION:B2R09.fsa_assembly.RAST.CDS.3548